Ubiquinone and other terpenoid-quinone biosynthesis in Ruminococcaceae nov ERR1022483
Subsystem of AGORA2 Ruminococcaceae nov ERR1022483, a genome-scale metabolic model of Ruminococcaceae nov ERR1022483, version 2.01. It holds 14 reactions and 1 gene.

1. Chorismate pyruvate lyase (CHRPL), EC 4.1.3.40
   chorismate => 4-hydroxybenzoate + Pyruvate  (cytosol)

2. Hydroxybenzoate octaprenyltransferase (HBZOPT), EC 2.5.1.39
   4-hydroxybenzoate + all-trans-Octaprenyl diphosphate => 3-Octaprenyl-4-hydroxybenzoate + Diphosphate  (cytosol)

3. Octaprenyl-hydroxybenzoate decarboxylase (OPHBDC), EC 4.1.1.-
   3-Octaprenyl-4-hydroxybenzoate + H+ => 2-Octaprenylphenol + CO2  (cytosol)

4. 2-Octaprenylphenol hydroxylase (anaerobic) (OPHHX3)
   2-Octaprenylphenol + 2 ATP + 3 H2O + NAD+ => 2-Octaprenyl-6-hydroxyphenol + 2 ADP + 3 H+ + NADH + 2 phosphate  (cytosol)

5. 2-octaprenyl-6-hydroxyphenol methylase (OHPHM), EC 2.1.1.222, 2.1.1.64
   2-Octaprenyl-6-hydroxyphenol + S-Adenosyl-L-methionine => 2-Octaprenyl-6-methoxyphenol + S-Adenosyl-L-homocysteine + H+  (cytosol)

6. 2-octaprenyl-6-methoxyphenol hydroxylase (anaerobic) (OMPHHX3), EC 1.14.13.-
   2-Octaprenyl-6-methoxyphenol + 2 ATP + 3 H2O + NAD+ => 2-Octaprenyl-6-methoxy-1,4-benzoquinol + 2 ADP + 3 H+ + NADH + 2 phosphate  (cytosol)

7. 2-Octaprenyl-6-methoxy-benzoquinol methylase (OMBZLM), EC 2.1.1.201
   2-Octaprenyl-6-methoxy-1,4-benzoquinol + S-Adenosyl-L-methionine => 2-Octaprenyl-3-methyl-6-methoxy- 1,4-benzoquinol + S-Adenosyl-L-homocysteine + H+  (cytosol)

8. 2-Octaprenyl-3-methyl-6-methoxy-1,4-benzoquinol hydroxylase (anaerobic) (OMMBLHX3), EC 1.14.13.-
   2-Octaprenyl-3-methyl-6-methoxy- 1,4-benzoquinol + 2 ATP + 3 H2O + NAD+ => 2-Octaprenyl-3-methyl-5-hydroxy-6-methoxy-1,4-benzoquinol + 2 ADP + 3 H+ + NADH + 2 phosphate  (cytosol)

9. 3-Dimethylubiquinonol 3-methyltransferase (DMQMT), EC 2.1.1.64
   2-Octaprenyl-3-methyl-5-hydroxy-6-methoxy-1,4-benzoquinol + S-Adenosyl-L-methionine => S-Adenosyl-L-homocysteine + H+ + Ubiquinol-8  (cytosol)

10. S-adenosylmethione:2-demthylmenaquinone methyltransferase (menaquinone 7), reversed (AMMQT7rev), EC 2.1.1.163
   S-Adenosyl-L-homocysteine + H+ + Menaquinone 7 => 2-Demethylmenaquinone 7 + S-Adenosyl-L-methionine  (cytosol)

11. 1,4-dihydroxy-2-naphthoate polyprenyltransferase (DHNAOT7), EC 2.5.1.74
   2-Demethylmenaquinone 7 + CO2 + NADH + Diphosphate => 1,4-Dihydroxy-2-naphthoate + all-trans-Heptaprenyl diphosphate + NAD+  (cytosol)

12. 1,4-dihydroxy-2-naphthoate octaprenyltransferase (DHNAOT4), EC 2.5.1.74
   1,4-Dihydroxy-2-naphthoate + H+ + all-trans-Octaprenyl diphosphate => 2-Demethylmenaquinol 8 + CO2 + Diphosphate  (cytosol)

13. S-adenosylmethione:2-demthylmenaquinole methyltransferase (menaquinone 8) (AMMQLT8), EC 2.1.1.163
   2-Demethylmenaquinol 8 + S-Adenosyl-L-methionine => S-Adenosyl-L-homocysteine + H+ + Menaquinol 8  (cytosol)

14. 2-succinyl-5-enolpyruvyl-6-hydroxy-3-cyclohexene-1-carboxylic-acid synthase (SEPHCHS), EC 2.2.1.9
   2-Oxoglutarate + H+ + Isochorismate => 2-Succinyl-5-enolpyruvyl-6-hydroxy-3-cyclohexene-1-carboxylate + CO2  (cytosol)
   Genes: ERR1022483.contigs.RAST.CDS.1440